tRNA charging in an organism or community that the file does not name
Subsystem of ModelinRefCondition_dcamp (SystemsBioinformatics/cbmpy), a genome-scale metabolic model of an organism or community that the file does not name. It holds 19 reactions.
The model file names no subsystems; reactions are grouped by the subsystem or pathway that their identifiers have in BiGG, VMH, KEGG or MetaCyc, so a group may be only a fragment of its pathway.

1. Seryl-tRNA synthetase (SERTRS), EC 6.1.1.11
   ATP + L-Serine + tRNA(Ser) => Diphosphate + AMP + L-Seryl-tRNA(Ser)  (cytosol)

2. Threonyl-tRNA synthetase (THRTRS), EC 6.1.1.3
   ATP + L-Threonine + tRNA(Thr) => Diphosphate + AMP + L-Threonyl-tRNA(Thr)  (cytosol)

3. Prolyl-tRNA synthetase (PROTRS), EC 6.1.1.15
   ATP + L-Proline + tRNA(Pro) => Diphosphate + AMP + L-Prolyl-tRNA(Pro)  (cytosol)

4. Tryptophanyl-tRNA synthetase (TRPTRS), EC 6.1.1.2
   ATP + L-Tryptophan + tRNA(Trp) => Diphosphate + AMP + L-Tryptophanyl-tRNA(Trp)  (cytosol)

5. Aspartyl-tRNA synthetase (ASPTRS), EC 6.1.1.12, 6.1.1.23
   ATP + L-Aspartate + tRNA(Asp) => Diphosphate + AMP + L-Aspartyl-tRNA(Asp)  (cytosol)

6. Alanyl-tRNA synthetase (ALATRS), EC 6.1.1.7
   ATP + L-Alanine + tRNA(Ala) => Diphosphate + AMP + L-Alanyl-tRNA(Ala)  (cytosol)

7. Asparaginyl-tRNA synthetase (ASNTRS), EC 6.1.1.22
   ATP + L-Asparagine + tRNA(Asn) => Diphosphate + AMP + L-Asparaginyl-tRNA(Asn)  (cytosol)

8. Arginyl-tRNA synthetase (ARGTRS), EC 6.1.1.19
   ATP + L-Arginine + tRNA(Arg) => Diphosphate + AMP + L-Arginyl-tRNA(Arg)  (cytosol)

9. Lysyl-tRNA synthetase (LYSTRS), EC 6.1.1.6
   ATP + L-Lysine + tRNA(Lys) => Diphosphate + AMP + L-Lysine-tRNA (Lys)  (cytosol)

10. Isoleucyl-tRNA synthetase (ILETRS), EC 6.1.1.5
   ATP + L-Isoleucine + tRNA(Ile) => Diphosphate + AMP + L-Isoleucyl-tRNA(Ile)  (cytosol)

11. Leucyl-tRNA synthetase (LEUTRS), EC 6.1.1.4
   ATP + L-Leucine + tRNA(Leu) => Diphosphate + AMP + L-Leucyl-tRNA(Leu)  (cytosol)

12. Glycyl-tRNA synthetase (GLYTRS), EC 6.1.1.14
   ATP + Glycine + tRNA(Gly) => Diphosphate + AMP + Glycyl-tRNA(Gly)  (cytosol)

13. Histidyl-tRNA synthetase (HISTRS), EC 6.1.1.21
   ATP + L-Histidine + tRNA(His) => Diphosphate + AMP + L-Histidyl-tRNA(His)  (cytosol)

14. Cysteinyl-tRNA synthetase (CYSTRS), EC 6.1.1.15, 6.1.1.16
   ATP + L-Cysteine + tRNA(Cys) => Diphosphate + AMP + L-Cysteinyl-tRNA(Cys)  (cytosol)

15. Methionyl-tRNA synthetase (METTRS), EC 6.1.1.10
   ATP + L-Methionine + tRNA(Met) => Diphosphate + AMP + L-Methionyl-tRNA (Met)  (cytosol)

16. Methionyl-tRNA formyltransferase (FMETTRS), EC 2.1.2.9
   10-Formyltetrahydrofolate + L-Methionyl-tRNA (Met) => H+ + 5,6,7,8-Tetrahydrofolate + N-Formylmethionyl-tRNA  (cytosol)

17. tyrosyl-tRNA synthetase (TYRTRS), EC 6.1.1.1
   ATP + L-Tyrosine + tRNA(Tyr) => Diphosphate + AMP + L-Tyrosyl-tRNA(Tyr)  (cytosol)

18. Valyl-tRNA synthetase (VALTRS), EC 6.1.1.9
   ATP + L-Valine + tRNA(Val) => Diphosphate + AMP + L-Valyl-tRNA(Val)  (cytosol)

19. Phenylalanyl-tRNA synthetase (PHETRS), EC 6.1.1.20
   ATP + L-Phenylalanine + tRNA(Phe) <=> Diphosphate + AMP + L-Phenylalanyl-tRNA(Phe)  (cytosol)